Taurine and hypotaurine metabolism in Bacteroides finegoldii (metagenomic species pangenome msp_0022)
Subsystem of Gut microbiome atlas model msp_0022, a genome-scale metabolic model of Bacteroides finegoldii (metagenomic species pangenome msp_0022). It holds 4 reactions.
The model file names no subsystems; reactions are grouped by the subsystem or pathway that their identifiers have in BiGG, VMH, KEGG or MetaCyc, so a group may be only a fragment of its pathway.

1. Acetyl-CoA:orthophosphate acetyltransferase (rxn00173), EC 2.3.1.8
   Phosphate + Acetyl-CoA + H+ <=> CoA + Acetylphosphate  (cytosol)

2. ATP:acetate phosphotransferase (rxn00225), EC 2.7.2.1, 2.7.2.15
   ADP + Acetylphosphate => ATP + Acetate + H+  (cytosol)

3. 3-Sulfoalanine carboxy-lyase (rxn01231), EC 4.1.1.15, 4.1.1.29
   H+ + L-Cysteate => CO2 + Taurine  (cytosol)

4. 3-Sulfino-L-alanine carboxy-lyase (rxn01784), EC 4.1.1.15, 4.1.1.29
   H+ + 3-Sulfinoalanine => CO2 + Hypotaurine  (cytosol)